A KEGG organism pathway
Organism: Jeongeupia sp. USM3 (Prokaryotes > Bacteria > Betaproteobacteria > Jeongeupia)
Genes are placed on KEGG's reference pathway by orthology. The organism may not use every step.
Only part of this genome's gene assignments is listed here.

## Interactions and regulation (reference wiring, genes placed by orthology)
  BJP62_05480 [cheA] activates BJP62_05440 [cheB] by phosphorylation.
  BJP62_05440 [cheB] activates and inhibits BJP62_02090 [mcp]/BJP62_06060 [mcp]/BJP62_16505 [mcp] by demethylation.
  BJP62_02090 [mcp]/BJP62_06060 [mcp]/BJP62_16505 [mcp] activates BJP62_05480 [cheA].
  BJP62_04410 [cheR] activates and inhibits BJP62_02090 [mcp]/BJP62_06060 [mcp]/BJP62_16505 [mcp] by methylation.
  The complex of BJP62_15350 [fliN] + BJP62_05420 [fliG] acts indirectly on the complex of motC/BJP62_02775 [motA] + BJP62_02770 [motB]/BJP62_16035 [motB].
  Maltose activates BJP62_10850 [malE].
  D-Ribose activates BJP62_07035 [rbsB]/BJP62_15055 [rbsB].

## Genes
  BJP62_04410: chemotaxis protein CheR [K00575; EC 2.1.1.80]
  BJP62_05420: flagellar motor switch protein FliG [K02410]
  BJP62_15350: flagellar motor switch protein FliN [K02417]
  BJP62_02775: flagellar motor stator protein MotA [K02556]
  motC (BJP62_15275): flagellar motor protein [K02556]
  BJP62_02770: flagellar motor protein MotB [K02557]
  BJP62_16035: flagellar motor protein MotD [K02557]
  BJP62_02090: hypothetical protein [K03406]
  BJP62_06060: chemotaxis protein [K03406]
  BJP62_16505: hypothetical protein [K03406]
  BJP62_05480: chemotaxis protein CheA [K03407; EC 2.7.13.3]
  BJP62_05440: chemotaxis protein CheB [K03412; EC 3.1.1.61, 3.5.1.44]
  BJP62_10850: maltose ABC transporter substrate-binding protein MalE [K10108]
  BJP62_07035: D-ribose ABC transporter substrate-binding protein [K10439]
  BJP62_15055: LacI family transcriptional regulator [K10439]

This pathway is Bacterial chemotaxis - Jeongeupia sp. USM3.
KEGG pathway jeu02030
Class: Cellular Processes > Cell motility
